De Novo Triacylglycerol Biosynthesis TG(18:1(11Z)/20:5(5Z,8Z,11Z,14Z,17Z)/20:1(11Z)) (SMP0022085, PW022960)

Organism: Homo sapiens
Category: Metabolite Pathway / Metabolic

Summary:
A triglyceride (TG, triacylglycerol, TAG, or triacylglyceride) is an ester derived from glycerol and three fatty acids. Triglycerides are the main constituents of body fat in humans and other animals, as well as vegetable fat. They are also present in the blood to enable the bidirectional transference of adipose fat and blood glucose from the liver, and are a major component of human skin oils. (Wikipedia) De novo biosynthesis of triglycerides is also known as the phosphatidic acid pathway, and it is mainly associated with the liver and adipose tissue. All membrane-localized enzymes are coloured dark green in the image. First, dihydroxyacetone phosphate (or glycerone phosphate) from glycolysis is used by the cytosolic enzyme glycerol-3-phosphate dehydrogenase [NAD(+)] to synthesize sn-glycerol 3-phosphate. Second, the mitochondrial outer membrane enzyme glycerol-3-phosphate acyltransferase esterifies an acyl-group to the sn-1 position of sn-glycerol 3-phosphate to form 1-acyl-sn-glycerol 3-phosphate (lysophosphatidic acid or LPA). The next three steps are localized to the endoplasmic reticulum membrane. The enzyme 1-acyl-sn-glycerol-3-phosphate acyltransferase converts LPA into phosphatidic acid (1,2-diacyl-sn-glycerol 3-phosphate) by esterifying an acyl-group to the sn-2 position of the glycerol backbone. Next, magnesium-dependent phosphatidate phosphatase catalyzes the conversion of phosphatidic acid into diacylglycerol. Last, the enzyme diacylglycerol O-acyltransferase synthesizes triacylglycerol from diacylglycerol and a fatty acyl-CoA.

Reactions:
1. NADH + Dihydroxyacetone phosphate + Hydrogen Ion => NAD + Glycerol 3-phosphate; enzyme: Glycerol-3-phosphate dehydrogenase [NAD(+)], cytoplasmic (GPD1)
2. Glycerol 3-phosphate + cis-Vaccenoyl-CoA => Coenzyme A + LPA(18:1(11Z)/0:0); enzyme: Glycerol-3-phosphate acyltransferase 1, mitochondrial (GPAM)
3. Eicosapentaenoyl-CoA + LPA(18:1(11Z)/0:0) => Coenzyme A + PA(18:1(11Z)/20:5(5Z,8Z,11Z,14Z,17Z)); enzyme: 1-acyl-sn-glycerol-3-phosphate acyltransferase alpha (AGPAT1)
4. Water + PA(18:1(11Z)/20:5(5Z,8Z,11Z,14Z,17Z)) => DG(18:1(11Z)/20:5(5Z,8Z,11Z,14Z,17Z)/0:0) + Phosphate; enzyme: Phosphatidate phosphatase LPIN1 (LPIN1)
5. DG(18:1(11Z)/20:5(5Z,8Z,11Z,14Z,17Z)/0:0) + Gondoyl-CoA => Coenzyme A + TG(18:1(11Z)/20:5(5Z,8Z,11Z,14Z,17Z)/20:1(11Z)); enzyme: Diacylglycerol O-acyltransferase 1 (DGAT1)

Linked pathways:
Glycolysis via Dihydroxyacetone phosphate

Proteins:
Glycerol-3-phosphate acyltransferase 1, mitochondrial (GPAM, Q9HCL2); Glycerol-3-phosphate dehydrogenase [NAD(+)], cytoplasmic (GPD1, P21695); 1-acyl-sn-glycerol-3-phosphate acyltransferase alpha (AGPAT1, Q99943); Diacylglycerol O-acyltransferase 1 (DGAT1, O75907); Phosphatidate phosphatase LPIN1 (LPIN1, Q14693)

Metabolites:
Coenzyme A; DG(18:1(11Z)/20:5(5Z,8Z,11Z,14Z,17Z)/0:0); Dihydroxyacetone phosphate; Eicosapentaenoyl-CoA; Glycerol 3-phosphate; Gondoyl-CoA; Hydrogen Ion; LPA(18:1(11Z)/0:0); NAD; NADH; PA(18:1(11Z)/20:5(5Z,8Z,11Z,14Z,17Z)); Phosphate; TG(18:1(11Z)/20:5(5Z,8Z,11Z,14Z,17Z)/20:1(11Z)); Water; cis-Vaccenoyl-CoA

References:
PMID 18238778, PMID 21873652, PMID 16214399, PMID 8944226, PMID 24549054, PMID 7772607, PMID 14702039, PMID 17974005